Glyoxylate and dicarboxylate metabolism in Eubacterium siraeum V10Sc8a
Subsystem of Path2Models BMID000000142489, a genome-scale metabolic model of Eubacterium siraeum V10Sc8a. It holds 6 reactions and 6 genes.
The model assigns no subsystems; reactions are grouped by the KEGG pathway of their KEGG reaction, so a group may be only a fragment of its pathway. Arrows are two-way because the pipeline did not curate directions.

reaction | equation | compartment | EC | gene rule | PMID
MNXR30609_i: isocitrate hydro-lyase (cis-aconitate-forming) | H2O + cis-aconitate(3-) <-> isocitrate(3-) | intracellular | 4.2.1.3 | ES1_16320 | -
MNXR443_i: citrate hydro-lyase (cis-aconitate-forming) | H2O + cis-aconitate(3-) <-> citrate | intracellular | 4.2.1.3, 4.2.1.4 | ES1_16320 | -
MNXR1298_i: acetyl-CoA:oxaloacetate C-acetyltransferase (thioester-hydrolysing) | H2O + acetyl-CoA(4-) + oxaloacetate <-> H(+) + CoA + citrate | intracellular | 2.3.3.1, 2.3.3.3, 4.1.3.7 | ES1_05740 | -
MNXR32767_i: L-Glutamate:ammonia ligase (ADP-forming) | H(+) + L-glutamine zwitterion + ADP + phosphate <-> NH4(+) + ATP + L-glutamate | intracellular | 6.3.1.2 | ES1_00870 | -
MNXR14888_i: 1,2-Ethanediol:NAD+ oxidoreductase | H(+) + NADH(2-) + glycolaldehyde <-> ethylene glycol + NAD(+) | intracellular | 1.1.1.77 | ES1_21710 | -
MNXR4193_i: 2-Phosphoglycolate phosphohydrolase | H2O + 2-phosphonatoglycolate(3-) <-> glycolate + phosphate | intracellular | 3.1.3.18 | ES1_03150 or ES1_22280 | -

Genes: ES1_16320, ES1_05740, ES1_00870, ES1_21710, ES1_03150, ES1_22280